Tyrosine metabolism in Butyricicoccus pullicaecorum 1.2
Subsystem of AGORA 1.03 Butyricicoccus pullicaecorum 1.2, a genome-scale metabolic model of Butyricicoccus pullicaecorum 1.2. It holds 5 reactions and 7 genes.

1. 3, 4-Dihydroxyphenylethyleneglycol:NAD+ Oxidoreductase (34DHOXPEGOX), EC 1.1.1.1
   3,4-Dihydroxymandelaldehyde + H+ + NADH <-> 3,4-Dihydroxyphenylethyleneglycol + NAD+  (cytosol)
   Genes: g.31101.CDS.2073 or g.31101.CDS.1692 or g.31101.CDS.1759 or g.31101.CDS.2320

2. Arogenate dehydrogenase (NAD+) (L_AROND)
   L-Arogenate + NAD+ <-> CO2 + NADH + L-tyrosine  (cytosol)
   Genes: 1203606.4.peg.2584

3. Tyrosine Transaminase (TYRTA), EC 2.6.1.1, 2.6.1.5, 2.6.1.57
   2-Oxoglutarate + L-tyrosine <-> 3-(4-hydroxyphenyl)pyruvate + L-glutamate(1-)  (cytosol)
   Genes: 1203606.4.peg.450

4. prephenate dehydrogenase (PPND), EC 1.3.1.12
   NAD+ + Prephenate -> 3-(4-hydroxyphenyl)pyruvate + CO2 + NADH  (cytosol)
   Genes: 1203606.4.peg.2584

5. PrephenateNADP+ oxidoreductase(decarboxylating) (PPND2), EC 1.3.1.13
   NADP+ + Prephenate -> 3-(4-hydroxyphenyl)pyruvate + CO2 + NADPH  (cytosol)
   Genes: g.31101.CDS.2969